907262.3 (emmamglass/bacterialvaginosis_interactions): Lysine biosynthesis
Organism: Gardnerella vaginalis 41V
3 reactions and 6 genes.
The model file names no subsystems; reactions are grouped by the subsystem or pathway that their identifiers have in BiGG, VMH, KEGG or MetaCyc, so a group may be only a fragment of its pathway.
Gene identifiers with a prefix, such as sgo:SGO_0459, appear to be sequence matches in KEGG and can belong to other species.

1. N-Succinyl-LL-2,6-diaminoheptanedioate amidohydrolase, EC 3.5.1.18
   N-Succinyl-L-2,6-diaminopimelate + H2O <-> Succinate + LL-2,6-Diaminopimelate  (cytosol)
   Genes: sgo:SGO_0459

2. Udp-N-Acetylmuramoyl-L-Alanyl-D-Glutamate:(L)-Meso-2,6-Diaminoheptanedioate Gamma-Ligase (Adp-Forming), EC 6.3.2.13
   meso-2,6-Diaminopimelate + UDP-N-acetylmuramoyl-L-alanyl-D-glutamate + ATP -> UDP-N-acetylmuramoyl-L-alanyl-D-gamma-glutamyl-meso-2-6-diaminopimelate + ADP + Phosphate + H+  (cytosol)
   Genes: smur:BWP33_05770 or sanw:G7063_06460 or blo:BL1356

3. UDP-N-acetylmuramoyl-L-alanyl-D-glutamyl-meso-2,6-diaminopimeloyl-D-alanyl-D-alanine synthetase, EC 6.3.2.10, 6.3.2.15
   ATP + Ala-Ala + UDP-N-acetylmuramoyl-L-alanyl-D-gamma-glutamyl-meso-2-6-diaminopimelate <-> ADP + Phosphate + H+ + UDP-N-acetylmuramoyl-L-alanyl-D-glutamyl-6-carboxy-L-lysyl-D-alanyl- D-alanine  (cytosol)
   Genes: gvg:HMPREF0421_20470 or slac:SKTS_14590